One subsystem of AGORA2 Streptococcus agalactiae CCUG 37739, a genome-scale metabolic model of Streptococcus agalactiae CCUG 37739, version 2.01: 18 reactions and 23 genes.

reaction | equation | compartment | EC | gene rule | PMID
D-Arabinonate hydro-lyase | D-Arabinonate ⇌ 2-Dehydro-3-deoxy-D-xylonate + H2O | cytosol | - | WP_017645346.1 | -
L-arabinitol:NADP oxidoreductase | L-arabinitol + NADP+ ⇌ L-arabinose + H+ + NADPH | cytosol | 1.1.1.21 | SAG0062_RS111330 | -
L-arabinose isomerase | L-arabinose ⇌ L-Ribulose | cytosol | 5.3.1.4 | SAG0062_RS112090 or SAG0062_RS112260 or WP_001294263.1 | -
2-deoxy-D-gluconate 3-dehydrogenase | 2-Deoxy-D-gluconate + NAD+ ⇌ 3-Dehydro-2-deoxy-D-gluconate + H+ + NADH | cytosol | - | SAG0062_RS115255 | -
D-Gluconate:NAD+ 5-oxidoreductase | D-gluconate + NAD+ ⇌ 5-Dehydro-D-gluconate + H+ + NADH | cytosol | - | WP_000139169.1 | -
ATP:D-galacturonate 1-phosphotransferase | ATP + D-Galacturonate ⇌ ADP + D-Galacturonate 1-phosphate | cytosol | - | udk [WP_001227823.1] | -
glucuronate isomerase (D-glucuronate) | D-glucuronate ⇌ D-Fructuronate | cytosol | 5.3.1.12 | SAG0062_RS117890 or WP_000143787.1 | -
Mannonate oxidoreductase | D-Mannonate + NAD+ ⇌ D-Fructuronate + H+ + NADH | cytosol | 1.1.1.57 | SAG0062_RS117900 | -
glucuronate isomerase (D-galacturonate) | D-Galacturonate ⇌ D-Tagaturonate | cytosol | 5.3.1.12 | WP_000143787.1 or SAG0062_RS117890 | -
D-mannonate hydrolyase | D-Mannonate → 2-Dehydro-3-deoxy-D-gluconate + H2O | cytosol | 4.2.1.8 | WP_000426044.1 or SAG0062_RS117895 | -
2-dehydro-3-deoxygluconokinase | 2-Dehydro-3-deoxy-D-gluconate + ATP → 2-Dehydro-3-deoxy-D-gluconate 6-phosphate + ADP + H+ | cytosol | 2.7.1.178, 2.7.1.45 | (SAG0062_RS115245 or SAG0062_RS117870) or SAG0062_RS112990 | -
2-deoxy-D-gluconate 3-dehydrogenase | 2-Dehydro-3-deoxy-D-gluconate + NAD+ ⇌ 2,5-Diketo-3-deoxy-D-gluconate + H+ + NADH | cytosol | - | SAG0062_RS115255 | -
L-ribulose-5-phosphate 3-epimerase | L-Ribulose 5-phosphate ⇌ L-Xylulose 5-phosphate | cytosol | 5.1.3.22, 5.-.-.- | 1105259.3.915_38.peg | -
L-ribulose-phosphate 4-epimerase | L-Ribulose 5-phosphate ⇌ D-xylulose 5-phosphate(2-) | cytosol | 5.1.3.4 | SAG0062_RS115460 or WP_001129982.1 | -
Rhamnulose-1-phosphate aldolase (xylulose-1-phosphate) | L-Xylulose 1-phosphate → Dihydroxyacetone phosphate + glycolaldehyde | cytosol | 4.1.2.19 | SAG0062_RS115510 | -
UDP galactose:undecaprenyl-phosphate galactose phosphotransferase | Undecaprenyl phosphate + UDP-D-galactose(2-) ⇌ alpha-D-Galactosyl-diphosphoundecaprenol + UMP | cytosol | - | SAG0062_RS110490 | -
UDP-glucose 4,6-hydro-lyase (UDP-4-dehydro-6-deoxy-D-glucose-forming) | UDPglucose ⇌ H2O + UDP-4-dehydro-6-deoxy-D-glucose | cytosol | - | SAG0062_RS117895 or WP_000426044.1 | -
xylose isomerase | aldehydo-D-xylose ⇌ D-xylulose | cytosol | 5.3.1.5 | SAG0062_RS116700 or QOR44_RS02235 [WP_000148892.1] | -

Subsystem: Pentose and glucuronate interconversions